One subsystem of Pan_Lac_Representatives-bigg2-Ila (Chrats-Melkonian/mi_cheese), a genome-scale metabolic model of an organism or community that the file does not name: 535 reactions and 496 genes (part 3 of 3).

reaction | equation | compartment | EC | gene rule | PMID
Uracil transport in via proton symport | H+ [extracellular space] + Uracil [extracellular space] → H+ [cytosol] + Uracil [cytosol] | several | - | OG194_CHCC10675_01287 | -
2-dehydro-3-deoxy-phosphogluconate aldolase | 2-Dehydro-3-deoxy-D-gluconate 6-phosphate → Pyruvate + Glyceraldehyde 3-phosphate | cytosol | 4.1.2.14, 4.1.2.55 | OG1424_CHCC12087_00358 | -
Tyrosyl tRNA synthetase | TRNA(Tyr) + ATP + L-Tyrosine → Diphosphate + L-Tyrosyl-tRNA(Tyr) + H+ + AMP | cytosol | - | OG510_CHCC4421_01314 | -
Pyrroline-5-carboxylate reductase | 1-Pyrroline-5-carboxylate + 2 H+ + NADPH → L-Proline + NADP+ | cytosol | 1.5.1.2 | OG705_CHCC7249_00749 | -
Ammonia reversible transport | Ammonium [extracellular space] ⇌ Ammonium [cytosol] | several | - | OG513_CHCC11806_00332 | -
NADH oxidase | H+ + O2 + NADH → NAD+ + Hydrogen peroxide | cytosol | 1.6.3.1, 1.6.3.3 | OG1062_CHCC12087_00256 or OG484_CHCC12087_00497 | -
Salicin 6 phosphate glucohydrolase | H2O + Salicin 6-phosphate → 2 Hydroxymethyl phenol + D-Glucose 6-phosphate | cytosol | 3.2.1.86 | OG3397_CHCC7249_00473 | -
Diaminopimelate decarboxylase | Meso-2,6-Diaminoheptanedioate + H+ → CO2 + L-Lysine | cytosol | 4.1.1.20 | OG509_CHCC2289_01795 | -
Phosphate transport via ABC system | Phosphate [extracellular space] + H2O [cytosol] + ATP [cytosol] → 2 Phosphate [cytosol] + ADP [cytosol] + H+ [cytosol] | several | 3.6.3.27 | OG10_CHCC13371_00275 and unknown gene and OG20_CHCC11877_00483 and OG261_CHCC11877_00485 and OG267_llmg_1898 | -
Glycerol-3-phosphate : phosphate antiporter | Phosphate [cytosol] + Glycerol 3-phosphate [extracellular space] → Glycerol 3-phosphate [cytosol] + Phosphate [extracellular space] | several | - | OG467_CHCC11563_00697 | -
L-methionine transport via ABC system | H2O [cytosol] + L-Methionine [extracellular space] + ATP [cytosol] → Phosphate [cytosol] + L-Methionine [cytosol] + ADP [cytosol] + H+ [cytosol] | several | - | (OG761_CHCC5614_00556 and OG555_CHCC4421_02810 and unknown gene) or (OG4_CHCC12087_01670 and OG761_CHCC5614_00556 and OG555_CHCC4421_02810) or (OG761_CHCC5614_00556 and OG555_CHCC4421_02810 and unknown gene) or (OG761_CHCC5614_00556 and OG555_CHCC4421_02810 and unknown gene) | -
Deoxyadenosine kinase | ATP + Deoxyadenosine → ADP + DAMP + H+ | cytosol | 2.7.1.145, 2.7.1.74, 2.7.1.76 | OG26_CHCC11553_00945 or OG3543_CHCC3053_04913 | -
D galactose transport in via proton symport | H+ [extracellular space] + D-Galactose [extracellular space] → D-Galactose [cytosol] + H+ [cytosol] | several | - | OG1394_CHCC11563_01842 | -
Aldose 1 epimerase | D-Galactose ⇌ Alpha D galactose | cytosol | - | OG1108_CHCC11877_01284 | -
Galactokinase | Alpha D galactose + ATP → Alpha-D-Galactose 1-phosphate + H+ + ADP | cytosol | - | OG102_CHCC5614_01557 | -
Galactose 1 phosphate uridylyltransferase | Alpha-D-Galactose 1-phosphate + UTP + H+ ⇌ UDPgalactose + Diphosphate | cytosol | 2.7.7.10, 2.7.7.64 | OG165_CHCC7249_00634 | -
UDPglucose 4-epimerase | UDPglucose ⇌ UDPgalactose | cytosol | 5.1.3.2 | OG103_CHCC3053_05669 | -
UDPgalactopyranose mutase | UDPgalactose → UDP-D-galacto-1,4-furanose | cytosol | 5.4.99.9 | OG1518_CHCC7249_00838 | -
Diacylglycerol kinase Lactis specific | 0.01 1 2 diacylglycerol lactis specific + ATP → ADP + 0.01 Phosphatidic acid Lactis specific + H+ | cytosol | - | OG902_CHCC11562_00467 | -
Superoxide dismutase | 2 H+ + 2 Superoxide anion → O2 + Hydrogen peroxide | cytosol | 1.15.1.1 | OG814_CHCC11806_00728 | -
Dihydoorotic acid dehydrogenase NAD | (S)-Dihydroorotate + NAD+ → Orotate + H+ + NADH | cytosol | - | OG707_CHCC6052_00565 and OG247_CHCC10675_01251 | - Closed in the default model.
Hypoxanthine reversible transport via proton symport | H+ [extracellular space] + Hypoxanthine [extracellular space] → H+ [cytosol] + Hypoxanthine [cytosol] | several | - | OG461_NP_267887.1 | -
Guanine reversible transport via proton symport | H+ [extracellular space] + Guanine [extracellular space] → Guanine [cytosol] + H+ [cytosol] | several | - | OG461_NP_267887.1 | -
2-dehydropantoate 2-reductase | 2-Dehydropantoate + NADPH + H+ ⇌ (R)-Pantoate + NADP+ | cytosol | 1.1.1.169 | OG65_CHCC3027_02308 | -
Mevalonate kinase  atp | R Mevalonate + ATP → ADP + H+ + R 5 Phosphomevalonate | cytosol | 2.7.1.36 | OG621_CHCC4421_01749 | -
Phosphomevalonate kinase | ATP + R 5 Phosphomevalonate → ADP + R 5 Diphosphomevalonate | cytosol | 2.7.4.2 | OG590_CHCC11562_01423 | -
Diphosphomevalonate decarboxylase | R 5 Diphosphomevalonate + ATP → CO2 + Isopentenyl diphosphate + Phosphate + ADP | cytosol | 4.1.1.33 | OG605_CHCC5614_00736 | -
Prenyl transferase | Farnesyl diphosphate + 4 Isopentenyl diphosphate → All-trans-Heptaprenyl diphosphate + 4 Diphosphate | cytosol | - | OG1109_CHCC5614_00431 | -
Dimethylallyltranstransferase | Isopentenyl diphosphate + Dimethylallyl diphosphate → Diphosphate + Geranyl diphosphate | cytosol | 2.5.1.1 | OG638_CHCC3370_00204 | -
Geranyltranstransferase | Geranyl diphosphate + Isopentenyl diphosphate → Diphosphate + Farnesyl diphosphate | cytosol | 2.5.1.10 | OG638_CHCC3370_00204 | -
Undecaprenyl diphosphate synthase | Farnesyl diphosphate + 8 Isopentenyl diphosphate → 8 Diphosphate + Undecaprenyl diphosphate | cytosol | 2.5.1.-, 2.5.1.31 | OG601_NP_267498.1 and OG288_CHCC3053_03409 | -
Isopentenyl-diphosphate D-isomerase | Isopentenyl diphosphate ⇌ Dimethylallyl diphosphate | cytosol | 5.3.3.2 | OG573_CHCC11563_01156 | -
L malate reversible transport via proton symport | H+ [extracellular space] + L-Malate [extracellular space] → L-Malate [cytosol] + H+ [cytosol] | several | - | OG504_CHCC7249_01437 | -
Malolactic enzyme | L-Malate + H+ → CO2 + L-Lactate | cytosol | - | OG2845_CHCC11562_00553 | -
Xanthine transport in via proton symport | Xanthine [extracellular space] + H+ [extracellular space] → H+ [cytosol] + Xanthine [cytosol] | several | - | OG187_CHCC3053_03848 | -
Undecaprenol kinase (reversible) | ATP + Undecaprenol → ADP + H+ + Undecaprenyl phosphate | cytosol | - | OG663_CHCC11562_01892 | -
Acyl carrier protein phosphodiesterase | H2O + Acyl carrier protein → H+ + Apoprotein + Pantetheine 4'-phosphate | cytosol | - | OG1535_CHCC4421_01310 or OG1531_CHCC11806_01728 | -
Acyl carrier protein synthase | Apoprotein + CoA → Acyl carrier Protein + Adenosine 3',5'-bisphosphate + H+ | cytosol | - | OG963_CHCC3027_02401 and OG1022_CHCC3053_03329 | -
L-arginine transport via ABC system | L-Arginine [extracellular space] + H2O [cytosol] + ATP [cytosol] → Phosphate [cytosol] + ADP [cytosol] + H+ [cytosol] + L-Arginine [cytosol] | several | 3.6.3.21 | unknown gene and OG768_CHCC3053_03020 and OG1308_CHCC6052_02118 | -
Homoserine kinase | L-Homoserine + ATP → ADP + H+ + O-Phospho-L-homoserine | cytosol | 2.7.1.39 | OG643_CHCC11562_00596 | -
Threonine synthase | H2O + O-Phospho-L-homoserine → L-Threonine + Phosphate | cytosol | 4.2.3.1 | OG454_CHCC11562_00747 | -
Threonyl tRNA synthetase | L-Threonine + TRNA(Thr) + ATP → Diphosphate + L-Threonyl-tRNA(Thr) + H+ + AMP | cytosol | - | OG141_CHCC3053_06000 | -
L-threonine deaminase | L-Threonine → 2-Oxobutanoate + Ammonium | cytosol | 4.3.1.19 | OG1390_CHCC10675_01932 or OG1398_CHCC4433_02045 or OG1343_CHCC12087_01748 | -
Acetylornithine deacetylase | N2-Acetyl-L-ornithine + H2O → L Ornithine + Acetate | cytosol | 3.5.1.14, 3.5.1.16 | OG2266_CHCC5614_01999 | -
Sucrose hydrolyzing enzyme | H2O + Sucrose → D-Glucose + D-Fructose | cytosol | 3.2.1.10, 3.2.1.20, 3.2.1.26, 3.2.1.48 | OG1554_CHCC4421_00070 | -
Hexokinase (D-fructose:ATP) | ATP + D-Fructose → ADP + H+ + D-Fructose 6-phosphate | cytosol | 2.7.1.1, 2.7.1.4 | OG652_CHCC12001_00956 | -
Nucleoside-diphosphate kinase (ATP:GDP) | ATP + GDP ⇌ ADP + GTP | cytosol | 2.7.4.6 | OG451_CHCC5614_00183 | -
Homoserine O-succinyltransferase | L-Homoserine + Succinyl-CoA → O-Succinyl-L-homoserine + CoA | cytosol | 2.3.1.46 | OG1574_CHCC12001_00788 | -
L-glutamine transport via ABC system | L-Glutamine [extracellular space] + H2O [cytosol] + ATP [cytosol] → Phosphate [cytosol] + L-Glutamine [cytosol] + ADP [cytosol] + H+ [cytosol] | several | 3.6.3.21 | OG8_CHCC4421_02383 and OG406_CHCC6052_01574 | -
Hydroxymethylglutaryl CoA reductase | 2 NADP+ + R Mevalonate + CoA ⇌ 2 NADPH + Hydroxymethylglutaryl CoA + 2 H+ | cytosol | 1.1.1.34 | OG520_CHCC11563_02109 | -
L alanine reversible transport via proton symport | L-Alanine [extracellular space] + H+ [extracellular space] ⇌ H+ [cytosol] + L-Alanine [cytosol] | several | - | unknown gene or OG15_CHCC3027_01266 | -
Alanine racemase | L-Alanine ⇌ D-Alanine | cytosol | 5.1.1.1 | OG556_CHCC4433_01101 | -
D Alanine lipoteichoic acid ligase | 0.01 Lipoteichoic acid n16 Lactis specific + 6 ATP + 6 D-Alanine → 6 Phosphate + 6 ADP + 0.01 Lipoteichoic acid n16 with 038 ala substitutions | cytosol | - | OG517_CHCC11806_01525 and OG453_CHCC4433_01679 and OG497_CHCC11553_02138 and OG1020_CHCC12088_00991 | -
D-alanine transport via proton symport | D-Alanine [extracellular space] + H+ [extracellular space] ⇌ H+ [cytosol] + D-Alanine [cytosol] | several | - | unknown gene or OG15_CHCC3027_01266 | -
D-alanine-D-alanine ligase (reversible) | ATP + 2 D-Alanine ⇌ Phosphate + D-Alanyl-D-alanine + ADP + H+ | cytosol | 6.3.2.4 | OG1764_CHCC7249_01335 | -
Alanyl tRNA synthetase | L-Alanine + TRNA(Ala) + ATP → Diphosphate + L-Alanyl-tRNA(Ala) + H+ + AMP | cytosol | - | OG122_CHCC3053_01370 | -
Methylthioadenosine nucleosidase | H2O + 5-Methylthioadenosine → Adenine + 5-Methylthio-D-ribose | cytosol | 3.2.2.16, 3.2.2.9 | OG772_CHCC3053_05162 | -
B-galactosidase | H2O + Lactose → D-Galactose + D-Glucose | cytosol | 3.2.1.108, 3.2.1.23 | OG3811_llmg_1456 | -
Enolase | D-Glycerate 2-phosphate ⇌ H2O + Phosphoenolpyruvate | cytosol | 4.2.1.11 | OG32_CHCC3053_05403 | -
N acetylgalactosamine PTS | Phosphoenolpyruvate [cytosol] + N Acetyl D galactosamine [extracellular space] → Pyruvate [cytosol] + N Acetyl D galactosamine 6 phosphate C8H16NO9P [cytosol] | several | - | OG1006_CHCC12088_01370 and OG428_CHCC4433_00432 | -
Mannitol transport via PEP:Pyr PTS | Phosphoenolpyruvate [cytosol] + D-Mannitol [extracellular space] → Pyruvate [cytosol] + D-Mannitol 1-phosphate [cytosol] | several | - | OG1218_CHCC10675_01468 and OG1269_llmg_0022 and OG1006_CHCC12088_01370 and OG428_CHCC4433_00432 | -
N-Acetyl-D-glucosamine transport via PEP:Pyr PTS | N-Acetyl-D-glucosamine [extracellular space] + Phosphoenolpyruvate [cytosol] → Pyruvate [cytosol] + N-Acetyl-D-glucosamine 6-phosphate [cytosol] | several | - | (OG1006_CHCC12088_01370 and OG428_CHCC4433_00432) or (OG1006_CHCC12088_01370 and OG428_CHCC4433_00432) | -
N-acetylglucosamine-6-phosphate deacetylase | H2O + N-Acetyl-D-glucosamine 6-phosphate → Acetate + D-Glucosamine 6-phosphate | cytosol | 3.5.1.25 | OG540_CHCC4421_00314 | -
Galactitol transport via PEP:Pyr PTS | Phosphoenolpyruvate [cytosol] + Galactitol [extracellular space] → Pyruvate [cytosol] + Galactitol 1-phosphate [cytosol] | several | - | OG1006_CHCC12088_01370 and OG428_CHCC4433_00432 | -
3-phosphoshikimate 1-carboxyvinyltransferase | Phosphoenolpyruvate + Shikimate 5-phosphate ⇌ 5-O-(1-Carboxyvinyl)-3-phosphoshikimate + Phosphate | cytosol | 2.5.1.19 | OG495_CHCC7249_00241 | -
Chorismate synthase | 5-O-(1-Carboxyvinyl)-3-phosphoshikimate → Chorismate + Phosphate | cytosol | 4.2.3.5 | OG536_CHCC3370_02011 | -
Isochorismate synthase | Chorismate ⇌ Isochorismate | cytosol | 5.4.4.2 | OG519_NP_266888.1 | -
Chorismate mutase | Chorismate → Prephenate | cytosol | 5.4.99.5 | OG1002_CHCC11563_00181 | -
Prephenate dehydrogenase | NAD+ + Prephenate → NADH + 3-(4-Hydroxyphenyl)pyruvate + CO2 | cytosol | 1.3.1.12 | OG567_CHCC6086_01123 | -
Prephenate dehydratase | H+ + Prephenate → H2O + CO2 + Phenylpyruvate | cytosol | 4.2.1.51, 4.2.1.91 | OG673_CHCC11547_01767 | -
3-deoxy-D-arabino-heptulosonate 7-phosphate synthetase | D-Erythrose 4-phosphate + H2O + Phosphoenolpyruvate → 2-Dehydro-3-deoxy-D-arabino-heptonate 7-phosphate + Phosphate | cytosol | 2.5.1.54 | unknown gene or OG73_CHCC4433_00430 | -
3-dehydroquinate synthase | 2-Dehydro-3-deoxy-D-arabino-heptonate 7-phosphate → Phosphate + 3-Dehydroquinate | cytosol | 4.2.3.4 | OG72_CHCC6052_01571 | -
3-dehydroquinate dehydratase, irreversible | 3-Dehydroquinate ⇌ H2O + 3-Dehydroshikimate | cytosol | 4.2.1.10 | OG767_CHCC13371_02236 | -
Shikimate dehydrogenase | NADPH + H+ + 3-Dehydroshikimate ⇌ NADP+ + Shikimate | cytosol | 1.1.1.25, 1.1.1.282 | OG75_CHCC12087_01896 | -
Shikimate kinase | ATP + Shikimate → ADP + H+ + Shikimate 5-phosphate | cytosol | 2.7.1.71 | OG889_CHCC7249_00240 | -
D-mannose transport via PEP:Pyr PTS | Phosphoenolpyruvate [cytosol] + D-Mannose [extracellular space] → Pyruvate [cytosol] + D-Mannose 6-phosphate [cytosol] | several | - | OG1006_CHCC12088_01370 and OG428_CHCC4433_00432 and (OG262_CHCC12001_01058 or OG240_CHCC3053_02279 or OG277_CHCC11877_00497) | -
D-sorbitol transport via PEP:Pyr PTS | Phosphoenolpyruvate [cytosol] + D-Sorbitol [extracellular space] → Pyruvate [cytosol] + D-Sorbitol 6-phosphate [cytosol] | several | - | OG1006_CHCC12088_01370 and OG428_CHCC4433_00432 | -
Sucrose transport via PEP:Pyr PTS | Phosphoenolpyruvate [cytosol] + Sucrose [extracellular space] → Pyruvate [cytosol] + Sucrose 6-phosphate [cytosol] | several | - | (OG1006_CHCC12088_01370 and OG428_CHCC4433_00432) or (OG2662_CHCC4421_00501 and OG1006_CHCC12088_01370 and OG428_CHCC4433_00432) | -
D-fructose transport via PEP:Pyr PTS | D-Fructose [extracellular space] + Phosphoenolpyruvate [cytosol] → D-Fructose 1-phosphate [cytosol] + Pyruvate [cytosol] | several | - | (OG1006_CHCC12088_01370 and OG1451_CHCC6052_01694 and OG428_CHCC4433_00432) or (OG1006_CHCC12088_01370 and OG428_CHCC4433_00432 and (OG262_CHCC12001_01058 or OG240_CHCC3053_02279 or OG277_CHCC11877_00497)) | -
Fructose-1-phosphate kinase | D-Fructose 1-phosphate + ATP → ADP + H+ + D-Fructose 1,6-bisphosphate | cytosol | 2.7.1.56 | OG1474_CHCC12076_01598 | -
Cellobiose transport via PEPPyr PTS | Phosphoenolpyruvate [cytosol] + Cellobiose [extracellular space] → Pyruvate [cytosol] + 6-Phospho-beta-D-glucosyl-(1,4)-D-glucose [cytosol] | several | - | (OG1359_CHCC12076_00200 and OG362_CHCC5614_00726 and OG1074_CHCC3053_02267 and OG1006_CHCC12088_01370 and OG428_CHCC4433_00432) or (OG1006_CHCC12088_01370 and OG428_CHCC4433_00432) | -
6-phospho-beta-glucosidase | H2O + 6-Phospho-beta-D-glucosyl-(1,4)-D-glucose → D-Glucose 6-phosphate + D-Glucose | cytosol | - | OG179_CHCC3053_03910 or OG3397_CHCC7249_00473 | -
Pyruvate kinase | Phosphoenolpyruvate + H+ + ADP → Pyruvate + ATP | cytosol | 2.7.1.40 | OG451_CHCC5614_00183 | -
Trehalose transport via PEP:Pyr PTS | Phosphoenolpyruvate [cytosol] + Trehalose [extracellular space] → Pyruvate [cytosol] + Alpha,alpha'-Trehalose 6-phosphate [cytosol] | several | 2.7.1.69 | OG428_CHCC4433_00432 and OG1006_CHCC12088_01370 and OG1391_NP_266583.2 | -
Trehalose-6-phosphate hydrolase | H2O + Alpha,alpha'-Trehalose 6-phosphate → D-Glucose 6-phosphate + D-Glucose | cytosol | 3.2.1.122, 3.2.1.93 | OG1273_CHCC10675_01368 | -
Mannonate oxidoreductase | D-Mannonate + NAD+ ⇌ H+ + NADH + D-Fructuronate | cytosol | 1.1.1.57 | OG1616_CHCC10675_01316 | -
Glucuronate isomerase (D-glucuronate) | D-Glucuronate ⇌ D-Fructuronate | cytosol | 5.3.1.12 | OG1561_CHCC4421_02673 | -
NMN permease | NMN [extracellular space] → NMN [cytosol] | several | - | OG1315_CHCC12088_02083 | -
Nicotinamide-nucleotide adenylyltransferase | H+ + ATP + NMN → Diphosphate + NAD+ | cytosol | 2.7.7.1, 2.7.7.18 | OG1184_CHCC11563_01533 or OG311_CHCC3053_05988 | -
NAD kinase | ATP + NAD+ → ADP + H+ + NADP+ | cytosol | 2.7.1.23 | OG686_CHCC11547_00674 | -
Deoxyguanosine kinase | ATP + Deoxyguanosine → ADP + DGMP + H+ | cytosol | 2.7.1.113, 2.7.1.145, 2.7.1.74 | OG26_CHCC11553_00945 or OG3543_CHCC3053_04913 | -
Dihydroxy-acid dehydratase (2,3-dihydroxy-3-methylbutanoate) | (R)-2,3-Dihydroxy-3-methylbutanoate → H2O + 3-Methyl-2-oxobutanoate | cytosol | 4.2.1.9 | OG1453_CHCC11547_00350 | -
Iron (III) transport via ABC system | H2O [cytosol] + ATP [cytosol] + Iron (Fe3+) [extracellular space] → Phosphate [cytosol] + H+ [cytosol] + ADP [cytosol] + Iron (Fe3+) [cytosol] | several | 3.6.3.30 | OG1151_llmg_0346 and OG616_CHCC11806_01850 and OG609_CHCC11553_00584 and OG613_llmg_0349 | -
Thymidine kinase (ATP:thymidine) | Thymidine + ATP → ADP + H+ + DTMP | cytosol | 2.7.1.145, 2.7.1.21 | OG324_CHCC3053_01302 | -
Sulfate transport in via proton symport | H+ [extracellular space] + Sulfate [extracellular space] → H+ [cytosol] + Sulfate [cytosol] | several | - | OG1553_CHCC12076_01976 | -
Orotidine-5'-phosphate decarboxylase | H+ + Orotidine 5'-phosphate → CO2 + UMP | cytosol | 4.1.1.23 | OG294_CHCC12001_01640 | -
L-glutamate transport via ABC system | L-Glutamate [extracellular space] + H2O [cytosol] + ATP [cytosol] → L-Glutamate [cytosol] + Phosphate [cytosol] + ADP [cytosol] + H+ [cytosol] | several | 3.6.3.21 | unknown gene and OG768_CHCC3053_03020 | -
3 hydroxyisobutyrate dehydrogenase | 3-Hydroxy-2-methylpropanoate + NAD+ → 2-Methyl-3-oxopropanoate + H+ + NADH | cytosol | - | OG2216_CHCC4421_03433 | -
Myo-inositol 1-phosphatase | H2O + 1D-myo-Inositol 1-phosphate → Myo-Inositol + Phosphate | cytosol | 3.1.3.25 | OG717_CHCC2289_00411 | -
Deoxyribokinase | Deoxyribose + ATP → 2-Deoxy-D-ribose 5-phosphate + H+ + ADP | cytosol | 2.7.1.15 | OG1575_CHCC11553_01137 | -
Adenylate kinase | ATP + AMP ⇌ 2 ADP | cytosol | 2.7.4.3 | OG309_CHCC3053_01236 | -
Adenylate kinase (Inorganic triphosphate) | AMP + Inorganic triphosphate ⇌ Diphosphate + ADP | cytosol | 2.7.4.3 | OG309_CHCC3053_01236 | -
3-isopropylmalate dehydratase | 3-Carboxy-2-hydroxy-4-methylpentanoate ⇌ H2O + 2-Isopropylmaleate | cytosol | 4.2.1.33 | OG1586_CHCC11563_01401 and OG1761_CHCC12001_01981 | -
2-isopropylmalate hydratase | H2O + 2-Isopropylmaleate ⇌ 3-Carboxy-3-hydroxy-4-methylpentanoate | cytosol | 4.2.1.33 | OG1586_CHCC11563_01401 and OG1761_CHCC12001_01981 | -
Formylmethionine deformylase | H2O + N Formyl L methionine → Formate + L-Methionine | cytosol | 3.5.1.31 | OG799_CHCC11563_00705 | -
Manganese transport via ABC system | Manganese [extracellular space] + H2O [cytosol] + ATP [cytosol] → Manganese [cytosol] + Phosphate [cytosol] + ADP [cytosol] + H+ [cytosol] | several | 3.6.3.35 | OG1789_CHCC10675_01222 and OG1934_CHCC10675_01221 and OG1994_CHCC4421_03533 | -
Glucuronate isomerase (D-galacturonate) | D-Galacturonate ⇌ D-Tagaturonate | cytosol | 5.3.1.12 | OG1561_CHCC4421_02673 | -
Dihydroneopterin aldolase | Dihydroneopterin → Glycolaldehyde + 2 Amino 4 hydroxy 6 hydroxymethyl 7 8 dihydropteridine | cytosol | - | OG969_CHCC12076_01000 | -
2-amino-4-hydroxy-6-hydroxymethyldihydropteridine diphosphokinase | 2 Amino 4 hydroxy 6 hydroxymethyl 7 8 dihydropteridine + ATP → 2 Amino 4 hydroxy 6 hydroxymethyl 7 8 dihydropteridine diphosphate + H+ + AMP | cytosol | - | OG572_CHCC2289_00625 | -
Phosphoglycerate mutase | D-Glycerate 2-phosphate ⇌ 3-Phospho-D-glycerate | cytosol | 5.4.2.1, 5.4.2.11, 5.4.2.12 | OG762_CHCC4433_02165 or OG758_CHCC11877_00313 or OG829_CHCC13371_00302 | -
Phosphoglycerate dehydrogenase | NAD+ + 3-Phospho-D-glycerate → 3-Phosphohydroxypyruvate + H+ + NADH | cytosol | 1.1.1.95 | OG1293_CHCC7249_00641 or OG524_CHCC12001_02201 | -
Nicotinamidase | H2O + Nicotinamide ⇌ Nicotinate + Ammonium | cytosol | 3.5.1.19 | OG878_NP_266425.1 | -
Putrescine transport via ABC system | H2O [cytosol] + Putrescine [extracellular space] + ATP [cytosol] → ADP [cytosol] + Phosphate [cytosol] + H+ [cytosol] + Putrescine [cytosol] | several | 3.6.3.31 | OG500_CHCC11877_02217 and OG699_CHCC3027_01157 and OG708_CHCC3370_00516 and OG566_CHCC10675_01720 | -
N-acetylmannosamine 6-phosphate epimerase | N-Acetyl-D-mannosamine 6-phosphate → N-Acetyl-D-glucosamine 6-phosphate | cytosol | 5.1.3.9 | OG1317_CHCC7249_02348 | -
D-ribose transport via ABC system | D-Ribose [extracellular space] + H2O [cytosol] + ATP [cytosol] → D-Ribose [cytosol] + Phosphate [cytosol] + ADP [cytosol] + H+ [cytosol] | several | 3.6.3.17 | OG2272_CHCC5614_01499 and OG1113_CHCC6086_02097 and OG2034_CHCC3370_00681 | -
Ribokinase | ATP + D-Ribose → Alpha-D-Ribose 5-phosphate + ADP + H+ | cytosol | 2.7.1.15 | OG1575_CHCC11553_01137 | -
Phosphofructokinase | D-Tagatose 6-phosphate + ATP → D-Tagatose 1,6-biphosphate + ADP + H+ | cytosol | 2.7.1.11, 2.7.1.144, 2.7.1.56 | OG1474_CHCC12076_01598 | -
Coproporphyrinogen oxidase (O2 required) | 2 H+ + Coproporphyrinogen III + O2 → 2 CO2 + Protoporphyrinogen IX + 2 H2O | cytosol | 1.3.3.3 | OG544_CHCC4421_00494 | -
Glycine betaine transport via ABC system | H2O [cytosol] + ATP [cytosol] + Glycine betaine [extracellular space] → ADP [cytosol] + Phosphate [cytosol] + Glycine betaine [cytosol] + H+ [cytosol] | several | - | (OG246_CHCC3053_02290 and OG163_CHCC3053_02289) or (OG1084_CHCC3053_00571 and OG1059_CHCC13371_00263) | -
Iron (II) transport via ABC system | Fe2+ [extracellular space] + H2O [cytosol] + ATP [cytosol] → Phosphate [cytosol] + Fe2+ [cytosol] + ADP [cytosol] + H+ [cytosol] | several | - | OG1386_CHCC12001_00247 | -
Deoxycytidine kinase | ATP + Deoxycytidine ⇌ ADP + H+ + DCMP | cytosol | 2.7.1.145, 2.7.1.213, 2.7.1.74 | OG812_CHCC3053_05970 | -
DCMP deaminase | H2O + DCMP → DUMP + Ammonia | cytosol | - | OG920_NP_267297.1 | -
4 carboxymuconolactone decarboxylase | 4-Carboxymuconolactone → 5-Oxo-4,5-dihydrofuran-2-acetate + CO2 + H+ | cytosol | 4.1.1.44 | OG959_CHCC11563_00497 or OG1239_CHCC3053_02557 | -
Arbutin 6-phosphate glucohydrolase | H2O + Arbutin 6-phosphate → D-Glucose 6-phosphate + Hydroquinone | cytosol | 3.2.1.86 | unknown gene or OG3397_CHCC7249_00473 | -
Choline transport via ABC system | Choline [extracellular space] + H2O [cytosol] + ATP [cytosol] → Phosphate [cytosol] + Choline [cytosol] + ADP [cytosol] + H+ [cytosol] | several | - | OG246_CHCC3053_02290 and OG163_CHCC3053_02289 | -
2 Aminoethyl phosphonate AEP transport via ABC system | 2 Aminoethyl phosphonate [extracellular space] + H2O [cytosol] + ATP [cytosol] → Phosphate [cytosol] + ADP [cytosol] + H+ [cytosol] + 2 Aminoethyl phosphonate [cytosol] | several | - | (OG739_CHCC11806_00524 and OG1404_CHCC11547_01832 and OG1140_CHCC7249_01651) or (OG739_CHCC11806_00524 and OG1404_CHCC11547_01832 and OG687_CHCC11563_00771) | -
Maltose transport via ABC system | H2O [cytosol] + Maltose [extracellular space] + ATP [cytosol] → Phosphate [cytosol] + ADP [cytosol] + H+ [cytosol] + Maltose [cytosol] | several | 3.6.3.19 | OG1562_llmg_0738 and OG1697_CHCC6086_02044 and OG1566_CHCC12001_02125 | -
Alpha glucosidase | H2O + Maltose → 2 D-Glucose | cytosol | 3.2.1.20 | OG1554_CHCC4421_00070 | -
Homoserine dehydrogenase (NADPH) | L-Homoserine + NADP+ ⇌ NADPH + H+ + L-Aspartate 4-semialdehyde | cytosol | 1.1.1.3 | OG499_CHCC11553_02043 | -
L-proline transport via ABC system | L-Proline [extracellular space] + H2O [cytosol] + ATP [cytosol] → Phosphate [cytosol] + L-Proline [cytosol] + ADP [cytosol] + H+ [cytosol] | several | - | OG1084_CHCC3053_00571 and OG1059_CHCC13371_00263 | -
D-methionine transport via ABC system | D-Methionine [extracellular space] + H2O [cytosol] + ATP [cytosol] → Phosphate [cytosol] + D-Methionine [cytosol] + ADP [cytosol] + H+ [cytosol] | several | - | (OG761_CHCC5614_00556 and OG555_CHCC4421_02810 and unknown gene) or (OG4_CHCC12087_01670 and OG761_CHCC5614_00556 and OG555_CHCC4421_02810) or (OG761_CHCC5614_00556 and OG555_CHCC4421_02810 and unknown gene) or (OG761_CHCC5614_00556 and OG555_CHCC4421_02810 and unknown gene) | -
ADPribose diphosphatase | H2O + ADPribose → Alpha-D-Ribose 5-phosphate + 2 H+ + AMP | cytosol | 3.6.1.13 | OG835_CHCC10675_00149 or OG1540_CHCC6052_00411 | -
D gluconate transport via proton symport | H+ [extracellular space] + D Gluconate [extracellular space] ⇌ D Gluconate [cytosol] + H+ [cytosol] | several | - | OG1070_CHCC11806_01318 | -
Gluconokinase | D Gluconate + ATP → ADP + H+ + 6-Phospho-D-gluconate | cytosol | 2.7.1.12 | OG5650_CHCC11547_00905 | -
Deoxyadenosine deaminase | H2O + H+ + Deoxyadenosine → Deoxyinosine + Ammonium | cytosol | 3.5.4.4 | OG1107_NP_266443.1 | -
Deoxyinosine kinase | Deoxyinosine + ATP → ADP + DIMP | cytosol | - | OG26_CHCC11553_00945 | -
Thiamine diphosphokinase | Thiamin + ATP → H+ + Thiamine diphosphate + AMP | cytosol | 2.7.6.2 | OG797_CHCC11553_01604 | -
Zinc transport via ABC system | Zinc [extracellular space] + H2O [cytosol] + ATP [cytosol] → Zinc [cytosol] + Phosphate [cytosol] + ADP [cytosol] + H+ [cytosol] | several | 3.6.3.5 | OG691_CHCC11553_01510 and OG1130_CHCC11547_00589 and OG741_CHCC12001_01160 | -
D-mannonate hydrolyase | D-Mannonate → H2O + 2-Dehydro-3-deoxy-D-gluconate | cytosol | 4.2.1.8 | OG1103_CHCC11877_00144 | -
GTP cyclohydrolase II | 3 H2O + GTP → Diphosphate + 2 H+ + Formate + 2 5 Diamino 6 hydroxy 4 5 phosphoribosylamino pyrimidine | cytosol | - | OG525_CHCC3053_02192 | -
Diaminohydroxyphosphoribosylaminopyrimidine deaminase | H2O + H+ + 2 5 Diamino 6 hydroxy 4 5 phosphoribosylamino pyrimidine → Ammonium + 5-Amino-6-(5'-phosphoribosylamino)uracil | cytosol | - | OG1770_CHCC10675_00114 | -
5-amino-6-(5-phosphoribosylamino)uracil reductase | NADPH + H+ + 5-Amino-6-(5'-phosphoribosylamino)uracil → NADP+ + 5-Amino-6-(5'-phosphoribitylamino)uracil | cytosol | 1.1.1.193 | OG1770_CHCC10675_00114 | -
5 formyltetrahydrofolate cyclo ligase | ATP + 5 Formyltetrahydrofolate → ADP + Phosphate + 5,10-Methenyltetrahydrofolate | cytosol | - | OG1202_CHCC11553_01937 | -
Thymidine kinase GTPThymidine | Thymidine + GTP → H+ + DTMP + GDP | cytosol | - | OG324_CHCC3053_01302 | -
Glycerophosphodiester phosphodiesterase (Glycerophosphoinositol) | H2O + Sn-Glycero-3-phospho-1-inositol → Glycerol 3-phosphate + Myo-Inositol + H+ | cytosol | 3.1.4.44 | OG1272_NP_268154.1 or OG662_CHCC3370_00608 | -
Glycerophosphodiester phosphodiesterase (Glycerophosphoglycerol) | H2O + Glycerophosphoglycerol → Glycerol 3-phosphate + H+ + Glycerol | cytosol | 3.1.4.46 | OG1272_NP_268154.1 or OG662_CHCC3370_00608 | -
Glycerophosphodiester phosphodiesterase (Glycerophosphoserine) | H2O + Glycerophosphoserine → Glycerol 3-phosphate + L-Serine + H+ | cytosol | 3.1.4.46 | OG1272_NP_268154.1 or OG662_CHCC3370_00608 | -
Glycerophosphodiester phosphodiesterase (Glycerophosphoethanolamine) | H2O + Sn-Glycero-3-phosphoethanolamine → Ethanolamine + H+ + Glycerol 3-phosphate | cytosol | 3.1.4.2, 3.1.4.46 | OG1272_NP_268154.1 or OG662_CHCC3370_00608 | -
Glycerophosphodiester phosphodiesterase (Glycerophosphocholine) | H2O + Sn-Glycero-3-phosphocholine → Glycerol 3-phosphate + Choline + H+ | cytosol | 3.1.4.2, 3.1.4.46 | OG1272_NP_268154.1 or OG662_CHCC3370_00608 | -
2-dehydropantoate 2-reductase | 2-Dehydropantoate + NADPH + H+ → (R)-Pantoate + NADP+ | cytosol | 1.1.1.169 | OG65_CHCC3027_02308 or OG1406_CHCC7249_02031 | -
3R 3 Hydroxybutanoyl acyl carrier proteinNADP oxidoreductase | Acetoacetyl acyl carrier protein + NADPH + H+ → NADP+ + 3R 3 Hydroxybutanoyl acyl carrier protein | cytosol | - | OG290_CHCC12087_00267 | -
3R 3 Hydroxybutanoyl acyl carrier protein hydro lyase | 3R 3 Hydroxybutanoyl acyl carrier protein → H2O + But 2 enoyl acyl carrier protein | cytosol | - | OG343_CHCC4421_04168 or OG928_CHCC11563_01649 | -
Butyryl acyl carrier proteinmalonyl CoA C acyltransferase | H+ + NADH + But 2 enoyl acyl carrier protein → Butyryl acyl carrier protein + NAD+ | cytosol | - | OG287_CHCC3053_03338 | -
Chitinase intracellular | H2O + Chitin monomer → N-Acetyl-D-glucosamine | cytosol | - | OG1068_CHCC3027_01653 | -
Adenosine deaminase | H2O + H+ + Adenosine → Inosine + Ammonium | cytosol | 3.5.4.4 | OG340_CHCC3053_01148 or OG1107_NP_266443.1 | -
Acetyl diaminopimelate deacetylase | H2O + H+ + N6 Acetyl LL 2 6 diaminoheptanedioate → Acetate + LL-2,6-Diaminoheptanedioate | cytosol | - | OG547_CHCC6086_00264 | -
Cytosine deaminase | H2O + Cytosine + H+ → Uracil + Ammonium | cytosol | 3.5.4.1 | OG340_CHCC3053_01148 | -
Inorganic diphosphatase | H2O + Diphosphate → H+ + 2 Phosphate | cytosol | 3.6.1.1 | OG253_CHCC12087_01964 | -
NADH oxidase H2O forming | 2 H+ + O2 + 2 NADH → 2 H2O + 2 NAD+ | cytosol | - | OG1062_CHCC12087_00256 or OG484_CHCC12087_00497 | - Closed in the default model.
NADH peroxidase | H+ + NADH + Hydrogen peroxide → 2 H2O + NAD+ | cytosol | 1.11.1.1 | OG484_CHCC12087_00497 | - Closed in the default model.
D-serine transport via proton symport | H+ [extracellular space] + D-Serine [extracellular space] ⇌ D-Serine [cytosol] + H+ [cytosol] | several | - | unknown gene or OG15_CHCC3027_01266 | -
Pantothenate kinase | ATP + (R)-Pantothenate → ADP + H+ + D-4'-Phosphopantothenate | cytosol | 2.7.1.33 | OG263_NP_267600.1 | -
Deoxycytidine deaminase | H2O + H+ + Deoxycytidine → Deoxyuridine + Ammonium | cytosol | 3.5.4.5 | OG936_CHCC11553_00656 | -
Deoxyuridine kinase (ATP:Deoxyuridine) | Deoxyuridine + ATP → DUMP + H+ + ADP | cytosol | 2.7.1.145, 2.7.1.21 | OG324_CHCC3053_01302 | -
GTP cyclohydrolase I | H2O + GTP → 2-Amino-4-hydroxy-6-(erythro-1,2,3-trihydroxypropyl)dihydropteridine triphosphate + H+ + Formate | cytosol | 3.5.4.16 | OG572_CHCC2289_00625 | -
Glycogen synthase (ADPGlc) | ADPglucose → Glycogen + H+ + ADP | cytosol | 2.4.1.21 | OG1560_llmg_1872 and OG1921_CHCC4421_04507 | -
Glycogen phosphorylase | Glycogen + Phosphate → D-Glucose 1-phosphate | cytosol | - | OG1755_CHCC4421_04079 and OG1509_CHCC4433_00804 | -
UTP-glucose-1-phosphate uridylyltransferase (irreversible) | UTP + H+ + D-Glucose 1-phosphate ⇌ Diphosphate + UDPglucose | cytosol | 2.7.7.64, 2.7.7.9 | OG255_CHCC12087_00451 | -
UDP glucosyltransferase monoacylglycerol | UDPglucose + 0.01 1 2 diacylglycerol lactis specific → UDP + H+ + 0.01 Monoglucosyl 1 2 diacylglycerol | cytosol | - | OG563_CHCC3053_01074 | -
UDP glucosyltransferase diacylglycerol | UDPglucose + 0.01 Monoglucosyl 1 2 diacylglycerol → UDP + 0.01 Diglucosyl 1 2 diacylglycerol + H+ | cytosol | - | OG563_CHCC3053_01074 | -
1 2 diacylglycerol 3 glucosyltransferase Lactis specific | 2 UDPglucose + 0.01 1 2 diacylglycerol lactis specific → 2 UDP + 0.01 Diglucosyl 1 2 diacylglycerol + 2 H+ | cytosol | - | OG586_CHCC3053_05006 and OG485_CHCC2289_00745 | -
UDPglucose 6-dehydrogenase | H2O + UDPglucose + 2 NAD+ ⇌ UDP-D-glucuronate + 3 H+ + 2 NADH | cytosol | 1.1.1.22 | OG6319_CHCC5614_01790 | -
Glucose-1-phosphate adenylyltransferase | H+ + ATP + D-Glucose 1-phosphate → Diphosphate + ADPglucose | cytosol | 2.7.7.27 | OG1687_CHCC11563_00478 and OG1688_CHCC12076_00771 | -
Glucose 1 phosphate thymidylyltransferase | DTTP + H+ + D-Glucose 1-phosphate → Diphosphate + DTDPglucose | cytosol | - | OG1304_CHCC11553_00554 | -
DTDPglucose 4 6 dehydratase | DTDPglucose → H2O + DTDP-4-dehydro-6-deoxy-D-glucose | cytosol | - | OG1468_CHCC6086_00393 | -
Glutathione oxidoreductase | Oxidized glutathione + NADPH + H+ → 2 Reduced glutathione + NADP+ | cytosol | 1.8.1.7 | OG492_CHCC4433_01099 | - Closed in the default model.
Glutathione peridoxase | 2 Reduced glutathione + Hydrogen peroxide → 2 H2O + Oxidized glutathione | cytosol | 1.11.1.9 | OG1210_CHCC5614_00214 | - Closed in the default model.

Subsystem: MetaDraft reactions bigg2-lla